One subsystem of Generated from BioCyc Pathway/Genome Database (bernardnguyen/RetSynth), a genome-scale metabolic model of an organism or community that the file does not name: 12 reactions and 12 genes.

1. R162-RXN, EC 1.5.99.14
   6-hydroxypseudooxynicotine + H2O + an oxidized electron acceptor → 2,6-dihydroxypseudooxynicotine + a reduced electron acceptor  (CCO-CYTOSOL)
   Genes: G-121 and G-122 and G-123

2. 2,6-dihydroxypseudooxynicotinehydrolase, EC 3.7.1.19
   2,6-dihydroxypseudooxynicotine + H2O → 2,6-dihydroxypyridine + 4-methylaminobutanoate + H+  (CCO-CYTOSOL)
   Genes: G-14935

3. 1.14.13.10-RXN
   H+ + 2,6-dihydroxypyridine + oxygen + NADH → H2O + NAD+ + 2,3,6-trihydroxypyridine  (CCO-CYTOSOL)
   Genes: G-14934

4. RXN-13070
   2,3,6-trihydroxypyridine → 6,3-dihydroxy-2-pyridinone + H+  (CCO-CYTOSOL)

5. RXN-13068
   2 6,3-dihydroxy-2-pyridinone + 2 an oxidized electron acceptor → nicotine blue + 2 a reduced electron acceptor  (CCO-CYTOSOL)

6. RXN-13069-CPD-14082/NAD//CPD-14081/NADH/PROTON.37., EC 1.1.1.328
   nicotine blue + NADH + 3 H+ → nicotine blue leuco form + NAD+  (CCO-CYTOSOL)
   Genes: G-14942

7. RXN-13069-CPD-14082/NADP//CPD-14081/NADPH/PROTON.39., EC 1.1.1.328
   nicotine blue + NADPH + 3 H+ → nicotine blue leuco form + NADP+  (CCO-CYTOSOL)
   Genes: G-14942

8. 6,3-dihydroxy-2-pyridinone hydrolase
   6,3-dihydroxy-2-pyridinone + H2O → 2-oxoglutaramate  (CCO-CYTOSOL)

9. 4-methylaminobutanoate:oxygen oxidoreductase (demethylating), EC 1.5.3.19
   4-methylaminobutanoate + oxygen + H2O → 4-aminobutanoate + formaldehyde + hydrogen peroxide  (CCO-CYTOSOL)
   Genes: G-14939

10. 4-methylaminobutanoate hydrolase, EC 1.5.3.21
   4-methylaminobutanoate + H2O + oxygen → succinate semialdehyde + methylamine + hydrogen peroxide  (CCO-CYTOSOL)
   Genes: G-14941

11. Nicotine dehydrogenase, EC 1.5.99.4
   (R)-nicotine + H2O + an oxidized electron acceptor → (R)-6-hydroxynicotine + a reduced electron acceptor  (CCO-CYTOSOL)
   Genes: G-116 and G-117 and G-118

12. RXN-16528
   (R)-6-hydroxynicotine + oxygen → 6-hydroxy-N-methylmyosmine + hydrogen peroxide  (CCO-CYTOSOL)
   Genes: G-120

Subsystem: nicotine degradation I (pyridine pathway)